A KEGG organism pathway
Organism: Sinomonas atrocyanea (Prokaryotes > Bacteria > Actinomycetota > Sinomonas)
Genes are placed on KEGG's reference pathway by orthology. The organism may not use every step.

Reaction sequence 1
1. beta-D-Glucose 6-phosphate => D-Glucono-1,5-lactone 6-phosphate. beta-D-Glucose 6-phosphate + NADP+ <=> D-Glucono-1,5-lactone 6-phosphate + NADPH + H+ (R02736, EC 1.1.1.363, 1.1.1.49). Catalysed by glucose-6-phosphate 1-dehydrogenase: SA2016_1967, SA2016_2397, SA2016_3844. Alternatively: beta-D-Glucose 6-phosphate + NAD+ <=> D-Glucono-1,5-lactone 6-phosphate + NADH + H+ (R10907, EC 1.1.1.363). Catalysed by glucose-6-phosphate 1-dehydrogenase: SA2016_1967, SA2016_2397, SA2016_3844.
2. D-Glucono-1,5-lactone 6-phosphate => 6-Phospho-D-gluconate. D-Glucono-1,5-lactone 6-phosphate + H2O <=> 6-Phospho-D-gluconate (R02035, EC 3.1.1.31). Catalysed by 6-phosphogluconolactonase: SA2016_1965; 6-phosphogluconolactonase: SA2016_0054, SA2016_3205.
3. 6-Phospho-D-gluconate => D-Ribulose 5-phosphate. 6-Phospho-D-gluconate + NADP+ <=> D-Ribulose 5-phosphate + CO2 + NADPH + H+ (R01528, EC 1.1.1.44). Catalysed by 6-phosphogluconate dehydrogenase: SA2016_0003, SA2016_2369, SA2016_3849. Alternatively: 6-Phospho-D-gluconate + NAD+ <=> D-Ribulose 5-phosphate + CO2 + NADH + H+ (R10221, EC 1.1.1.343). Catalysed by 6-phosphogluconate dehydrogenase: SA2016_0003, SA2016_2369, SA2016_3849.
4. D-Ribulose 5-phosphate <=> D-Xylulose 5-phosphate (R01529, EC 5.1.3.1). Catalysed by ribulose-phosphate 3-epimerase: SA2016_1909, SA2016_3854.
5. From the product of step 3: D-Ribulose 5-phosphate <=> D-Ribose 5-phosphate. D-Ribose 5-phosphate <=> D-Ribulose 5-phosphate (R01056, EC 5.3.1.6). Catalysed by ribose 5-phosphate isomerase B: SA2016_2343, SA2016_3409, SA2016_3486, SA2016_3853.
6. D-Ribose 5-phosphate + D-Xylulose 5-phosphate <=> Sedoheptulose 7-phosphate + D-Glyceraldehyde 3-phosphate. Sedoheptulose 7-phosphate + D-Glyceraldehyde 3-phosphate <=> D-Ribose 5-phosphate + D-Xylulose 5-phosphate (R01641, EC 2.2.1.1). Catalysed by transketolase: SA2016_1970, SA2016_3480, SA2016_3481, SA2016_3851.
7. Sedoheptulose 7-phosphate + D-Glyceraldehyde 3-phosphate <=> D-Erythrose 4-phosphate + D-Fructose 6-phosphate (R08575, EC 2.2.1.2). Catalysed by transaldolase: SA2016_1969, SA2016_3850.
8. D-Erythrose 4-phosphate + D-Xylulose 5-phosphate <=> D-Fructose 6-phosphate + D-Glyceraldehyde 3-phosphate. D-Fructose 6-phosphate + D-Glyceraldehyde 3-phosphate <=> D-Erythrose 4-phosphate + D-Xylulose 5-phosphate (R01067, EC 2.2.1.1). Catalysed by transketolase: SA2016_1970, SA2016_3480, SA2016_3481, SA2016_3851.
9. D-Fructose 6-phosphate <=> alpha-D-Glucose 6-phosphate. alpha-D-Glucose 6-phosphate <=> D-Fructose 6-phosphate (R13199, EC 5.3.1.9). Catalysed by glucose-6-phosphate isomerase: SA2016_1968.
10. alpha-D-Glucose 6-phosphate <=> beta-D-Glucose 6-phosphate (R02739, EC 5.3.1.9). Catalysed by glucose-6-phosphate isomerase: SA2016_1968.

Reaction sequence 2
1. alpha-D-Glucose => alpha-D-Glucose 6-phosphate. ATP + alpha-D-Glucose <=> ADP + alpha-D-Glucose 6-phosphate (R01786, EC 2.7.1.2). Catalysed by glucokinase: SA2016_1791. Alternatively: Polyphosphate + alpha-D-Glucose <=> Polyphosphate + alpha-D-Glucose 6-phosphate (R02189, EC 2.7.1.63). Catalysed by polyphosphate glucokinase: SA2016_1828.
2. alpha-D-Glucose 6-phosphate <=> D-Fructose 6-phosphate. Reaction R13199 (SA2016_1968), as in step 9 of reaction sequence 1.
3. D-Fructose 6-phosphate => D-Fructose 1,6-bisphosphate. ATP + D-Fructose 6-phosphate <=> ADP + D-Fructose 1,6-bisphosphate (R00756, EC 2.7.1.11). Catalysed by 6-phosphofructokinase 2: SA2016_2912; ATP-dependent phosphofructokinase / diphosphate-dependent phosphofructokinase: SA2016_3056, SA2016_3848.
4. D-Fructose 1,6-bisphosphate <=> Glycerone phosphate + D-Glyceraldehyde 3-phosphate (R01068, EC 4.1.2.13). Catalysed by fructose-bisphosphate aldolase, class II: SA2016_0143, SA2016_0455.
5. Glycerone phosphate <=> D-Glyceraldehyde 3-phosphate. D-Glyceraldehyde 3-phosphate <=> Glycerone phosphate (R01015, EC 5.3.1.1). Catalysed by triosephosphate isomerase (TIM): SA2016_1963.
6. D-Glyceraldehyde 3-phosphate <=> 3-Phospho-D-glyceroyl phosphate. D-Glyceraldehyde 3-phosphate + Orthophosphate + NAD+ <=> 3-Phospho-D-glyceroyl phosphate + NADH + H+ (R01061, EC 1.2.1.12). Catalysed by glyceraldehyde 3-phosphate dehydrogenase (phosphorylating): SA2016_1961, SA2016_2361, SA2016_3838.
7. 3-Phospho-D-glyceroyl phosphate <=> 3-Phospho-D-glycerate. ATP + 3-Phospho-D-glycerate <=> ADP + 3-Phospho-D-glyceroyl phosphate (R01512, EC 2.7.2.3). Catalysed by phosphoglycerate kinase: SA2016_1962.
8. 3-Phospho-D-glycerate <=> 2-Phospho-D-glycerate. 2-Phospho-D-glycerate <=> 3-Phospho-D-glycerate (R01518, EC 5.4.2.11). Catalysed by 2,3-bisphosphoglycerate-dependent phosphoglycerate mutase: SA2016_0773.
9. 2-Phospho-D-glycerate <=> Phosphoenolpyruvate. 2-Phospho-D-glycerate <=> Phosphoenolpyruvate + H2O (R00658, EC 4.2.1.11). Catalysed by enolase 1/2/3: SA2016_1395.
10. Phosphoenolpyruvate => Pyruvate. ATP + Pyruvate <=> ADP + Phosphoenolpyruvate (R00200, EC 2.7.1.40). Catalysed by pyruvate kinase: SA2016_1930.

Reaction sequence 3
1. Acetyl-CoA + Oxaloacetate <=> Citrate. Citrate + CoA <=> Acetyl-CoA + H2O + Oxaloacetate (R00351, EC 2.3.3.1, 2.3.3.5). Catalysed by citrate synthase: SA2016_2733; 2-methylcitrate synthase: SA2016_1755.
2. Citrate => Isocitrate. Citrate <=> cis-Aconitate + H2O (R01325, EC 4.2.1.3). Catalysed by aconitate hydratase A / 2-methylisocitrate dehydratase: SA2016_1878. Then: Isocitrate <=> cis-Aconitate + H2O (R01900, EC 4.2.1.3). Catalysed by aconitate hydratase A / 2-methylisocitrate dehydratase: SA2016_1878. Alternatively: Citrate <=> Isocitrate (R01324, EC 4.2.1.3). Catalysed by aconitate hydratase A / 2-methylisocitrate dehydratase: SA2016_1878.
3. Isocitrate => 2-Oxoglutarate. Isocitrate + NADP+ <=> Oxalosuccinate + NADPH + H+ (R01899, EC 1.1.1.42). Catalysed by isocitrate dehydrogenase: SA2016_1353. Then: Oxalosuccinate <=> 2-Oxoglutarate + CO2 (R00268, EC 1.1.1.42). Catalysed by isocitrate dehydrogenase: SA2016_1353. Alternatively: Isocitrate + NADP+ <=> 2-Oxoglutarate + CO2 + NADPH + H+ (R00267, EC 1.1.1.42). Catalysed by isocitrate dehydrogenase: SA2016_1353.
4. 2-Oxoglutarate + Enzyme N6-(lipoyl)lysine => [Dihydrolipoyllysine-residue succinyltransferase] S-succinyldihydrolipoyllysine. 2-Oxoglutarate + Thiamin diphosphate <=> 3-Carboxy-1-hydroxypropyl-ThPP + CO2 (R00621, EC 1.2.4.2). Catalysed by multifunctional 2-oxoglutarate metabolism enzyme: SA2016_2567. Then: 3-Carboxy-1-hydroxypropyl-ThPP + Enzyme N6-(lipoyl)lysine <=> [Dihydrolipoyllysine-residue succinyltransferase] S-succinyldihydrolipoyllysine + Thiamin diphosphate (R03316, EC 1.2.4.2). Catalysed by multifunctional 2-oxoglutarate metabolism enzyme: SA2016_2567. Alternatively: 2-Oxoglutarate + Enzyme N6-(lipoyl)lysine <=> [Dihydrolipoyllysine-residue succinyltransferase] S-succinyldihydrolipoyllysine + CO2 (R01700, EC 1.2.4.2). Catalysed by multifunctional 2-oxoglutarate metabolism enzyme: SA2016_2567.
5. [Dihydrolipoyllysine-residue succinyltransferase] S-succinyldihydrolipoyllysine => Succinyl-CoA + Enzyme N6-(dihydrolipoyl)lysine. Succinyl-CoA + Enzyme N6-(dihydrolipoyl)lysine <=> CoA + [Dihydrolipoyllysine-residue succinyltransferase] S-succinyldihydrolipoyllysine (R02570, EC 2.3.1.61). Catalysed by multifunctional 2-oxoglutarate metabolism enzyme: SA2016_2567.
6. Enzyme N6-(dihydrolipoyl)lysine => Enzyme N6-(lipoyl)lysine. Enzyme N6-(dihydrolipoyl)lysine + NAD+ <=> Enzyme N6-(lipoyl)lysine + NADH + H+ (R07618, EC 1.8.1.4). Catalysed by dihydrolipoyl dehydrogenase: SA2016_1846.
7. Succinyl-CoA <=> Succinate. ATP + Succinate + CoA <=> ADP + Orthophosphate + Succinyl-CoA (R00405, EC 6.2.1.5). Catalysed by succinyl-CoA synthetase alpha subunit: SA2016_1112; succinyl-CoA synthetase beta subunit: SA2016_1111.
8. Succinate <=> Fumarate. Quinone + Succinate <=> Hydroquinone + Fumarate (R02164, EC 1.3.5.1). Catalysed by succinate dehydrogenase flavoprotein subunit: SA2016_1381; succinate dehydrogenase iron-sulfur subunit: SA2016_1380; succinate dehydrogenase cytochrome b subunit: SA2016_1383; succinate dehydrogenase membrane anchor subunit: SA2016_1382.
9. Fumarate <=> (S)-Malate. (S)-Malate <=> Fumarate + H2O (R01082, EC 4.2.1.2). Catalysed by fumarate hydratase, class II: SA2016_1432.
10. (S)-Malate => Oxaloacetate. (S)-Malate + NAD+ <=> Oxaloacetate + NADH + H+ (R00342, EC 1.1.1.37). Catalysed by malate dehydrogenase: SA2016_2780. Alternatively: (S)-Malate + Quinone <=> Oxaloacetate + Hydroquinone (R00361, EC 1.1.5.4). Catalysed by malate dehydrogenase (quinone): SA2016_2452.

Reaction sequence 4 (genes listed for only part of it)
1. Oxaloacetate + Propanoyl-CoA <=> 2-Methylcitrate. 2-Methylcitrate + CoA <=> Propanoyl-CoA + Oxaloacetate + H2O (R00931, EC 2.3.3.5). Catalysed by 2-methylcitrate synthase: SA2016_1755.
2. 2-Methylcitrate => 2-Methyl-trans-aconitate. Reaction R11263. No gene is listed for this step.
3. 2-Methyl-trans-aconitate => (Z)-But-2-ene-1,2,3-tricarboxylate. Reaction R11264. No gene is listed for this step.
* Alternative to steps 2-3: 2-Methylcitrate => (Z)-But-2-ene-1,2,3-tricarboxylate. 2-Methylcitrate <=> (Z)-But-2-ene-1,2,3-tricarboxylate + H2O (R04424, EC 4.2.1.79). Catalysed by 2-methylcitrate dehydratase: SA2016_1757.
4. (Z)-But-2-ene-1,2,3-tricarboxylate <=> (2S,3R)-3-Hydroxybutane-1,2,3-tricarboxylate. (2S,3R)-3-Hydroxybutane-1,2,3-tricarboxylate <=> (Z)-But-2-ene-1,2,3-tricarboxylate + H2O (R04425, EC 4.2.1.99). Catalysed by aconitate hydratase A / 2-methylisocitrate dehydratase: SA2016_1878.
5. (2S,3R)-3-Hydroxybutane-1,2,3-tricarboxylate <=> Succinate. (2S,3R)-3-Hydroxybutane-1,2,3-tricarboxylate <=> Pyruvate + Succinate (R00409, EC 4.1.3.30). Catalysed by isocitrate/methylisocitrate lyase: SA2016_0553; methylisocitrate lyase: SA2016_1756.
6. Succinate <=> Fumarate. Reaction R02164 (SA2016_1381, SA2016_1380, SA2016_1383, SA2016_1382), as in step 8 of reaction sequence 3.
7. Fumarate <=> (S)-Malate. Reaction R01082 (SA2016_1432), as in step 9 of reaction sequence 3.
8. (S)-Malate => Oxaloacetate. Reaction R00342 (SA2016_2780), as in step 10 of reaction sequence 3. Alternatively: Reaction R00361 (SA2016_2452), as in step 10 of reaction sequence 3.

Reaction sequence 5
1. D-Ribulose 5-phosphate + Formaldehyde <=> D-arabino-Hex-3-ulose 6-phosphate (R05338, EC 4.1.2.43). Catalysed by 3-hexulose-6-phosphate synthase: SA2016_1326, SA2016_3449, SA2016_3840, SA2016_3841.
2. D-arabino-Hex-3-ulose 6-phosphate <=> D-Fructose 6-phosphate (R05339, EC 5.3.1.27). Catalysed by 6-phospho-3-hexuloisomerase: SA2016_1325, SA2016_3450, SA2016_3839.
3. D-Fructose 6-phosphate => D-Fructose 1,6-bisphosphate. Reaction R00756 (SA2016_2912, SA2016_3056, SA2016_3848), as in step 3 of reaction sequence 2.
4. D-Fructose 1,6-bisphosphate <=> D-Glyceraldehyde 3-phosphate. Reaction R01068 (SA2016_0143, SA2016_0455), as in step 4 of reaction sequence 2.

Reaction sequence 6
1. Acetyl-CoA + Oxaloacetate <=> Citrate. Reaction R00351 (SA2016_2733, SA2016_1755), as in step 1 of reaction sequence 3.
2. Citrate => cis-Aconitate. Reaction R01325 (SA2016_1878), as in step 2 of reaction sequence 3.
3. cis-Aconitate => Isocitrate. Reaction R01900 (SA2016_1878), as in step 2 of reaction sequence 3.
4. Isocitrate => Glyoxylate. Isocitrate <=> Succinate + Glyoxylate (R00479, EC 4.1.3.1). Catalysed by isocitrate/methylisocitrate lyase: SA2016_0553.
5. Acetyl-CoA + Glyoxylate <=> (S)-Malate. (S)-Malate + CoA <=> Acetyl-CoA + H2O + Glyoxylate (R00472, EC 2.3.3.9). Catalysed by malate synthase: SA2016_0552, SA2016_3333, SA2016_4004.
6. (S)-Malate <=> Oxaloacetate. Reaction R00342 (SA2016_2780), as in step 10 of reaction sequence 3.

Reaction sequence 7
1. Glycine + Lipoylprotein <=> [Protein]-S8-aminomethyldihydrolipoyllysine + CO2 (R03425, EC 1.4.4.2). Catalysed by glycine cleavage system P protein (glycine dehydrogenase): SA2016_1062.
2. [Protein]-S8-aminomethyldihydrolipoyllysine + Tetrahydrofolate <=> Dihydrolipoylprotein + 5,10-Methylenetetrahydrofolate + Ammonia (R04125, EC 2.1.2.10). Catalysed by glycine cleavage system T protein (aminomethyltransferase): SA2016_1063.
3. Dihydrolipoylprotein => Lipoylprotein. Dihydrolipoylprotein + NAD+ <=> Lipoylprotein + NADH + H+ (R03815, EC 1.8.1.4). Catalysed by dihydrolipoyl dehydrogenase: SA2016_1846.
4. From the substrate of step 2: Glycine + Tetrahydrofolate => Ammonia + 5,10-Methylenetetrahydrofolate. Glycine + Tetrahydrofolate + NAD+ <=> 5,10-Methylenetetrahydrofolate + Ammonia + CO2 + NADH + H+ (R01221, EC 1.4.1.27). Catalysed by glycine cleavage system P protein (glycine dehydrogenase): SA2016_1062; dihydrolipoyl dehydrogenase: SA2016_1846; glycine cleavage system T protein (aminomethyltransferase): SA2016_1063; glycine cleavage system H protein: SA2016_1064, SA2016_1782.

Reaction sequence 8
1. 3-Phospho-D-glycerate => 3-Phosphonooxypyruvate. 3-Phospho-D-glycerate + NAD+ <=> 3-Phosphonooxypyruvate + NADH + H+ (R01513, EC 1.1.1.95). Catalysed by D-3-phosphoglycerate dehydrogenase / 2-oxoglutarate reductase: SA2016_2437.
2. 3-Phosphonooxypyruvate => O-Phospho-L-serine. O-Phospho-L-serine + 2-Oxoglutarate <=> 3-Phosphonooxypyruvate + L-Glutamate (R04173, EC 2.6.1.52). Catalysed by phosphoserine aminotransferase: SA2016_1085.
3. O-Phospho-L-serine => L-Serine. O-Phospho-L-serine + H2O <=> L-Serine + Orthophosphate (R00582, EC 3.1.3.3). Catalysed by phosphoserine phosphatase: SA2016_1998.

Reaction sequence 9
1. L-Serine => O-Acetyl-L-serine. L-Serine + Acetyl-CoA <=> O-Acetyl-L-serine + CoA (R00586, EC 2.3.1.30). Catalysed by serine O-acetyltransferase: SA2016_2367.
2. O-Acetyl-L-serine + Hydrogen sulfide => L-Cysteine. O-Acetyl-L-serine + Hydrogen sulfide <=> L-Cysteine + Acetate (R00897, EC 2.5.1.47). Catalysed by cysteine synthase: SA2016_2366.

Reaction sequence 10
1. Acetyl-CoA <=> Acetyl phosphate. Acetyl-CoA + Orthophosphate <=> CoA + Acetyl phosphate (R00230, EC 2.3.1.8). Catalysed by phosphate acetyltransferase: SA2016_3194.
2. Acetyl phosphate <=> Acetate. ATP + Acetate <=> ADP + Acetyl phosphate (R00315, EC 2.7.2.1). Catalysed by acetate kinase: SA2016_3193.

Reaction sequence 11 (genes listed for only part of it)
1. CO2 + D-Ribulose 1,5-bisphosphate => 3-Phospho-D-glycerate. Reaction R00024. No gene is listed for this step.
2. 3-Phospho-D-glycerate <=> 3-Phospho-D-glyceroyl phosphate. Reaction R01512 (SA2016_1962), as in step 7 of reaction sequence 2.
3. 3-Phospho-D-glyceroyl phosphate <=> D-Glyceraldehyde 3-phosphate. Reaction R01061 (SA2016_1961, SA2016_2361, SA2016_3838), as in step 6 of reaction sequence 2.
4. D-Glyceraldehyde 3-phosphate <=> Glycerone phosphate. Reaction R01015 (SA2016_1963), as in step 5 of reaction sequence 2.
5. D-Glyceraldehyde 3-phosphate + Glycerone phosphate <=> D-Fructose 1,6-bisphosphate. Reaction R01068 (SA2016_0143, SA2016_0455), as in step 4 of reaction sequence 2.
6. D-Fructose 1,6-bisphosphate => D-Fructose 6-phosphate. D-Fructose 1,6-bisphosphate + H2O <=> D-Fructose 6-phosphate + Orthophosphate (R00762, EC 3.1.3.11). Catalysed by fructose-1,6-bisphosphatase II: SA2016_1435.
7. D-Fructose 6-phosphate + D-Glyceraldehyde 3-phosphate <=> D-Erythrose 4-phosphate + D-Xylulose 5-phosphate. Reaction R01067 (SA2016_1970, SA2016_3480, SA2016_3481, SA2016_3851), as in step 8 of reaction sequence 1.
8. D-Erythrose 4-phosphate + Glycerone phosphate => Sedoheptulose 1,7-bisphosphate. Sedoheptulose 1,7-bisphosphate <=> Glycerone phosphate + D-Erythrose 4-phosphate (R01829, EC 4.1.2.13). Catalysed by fructose-bisphosphate aldolase, class II: SA2016_0143, SA2016_0455.
9. From the product of step 7: D-Erythrose 4-phosphate + D-Fructose 6-phosphate <=> Sedoheptulose 7-phosphate + D-Glyceraldehyde 3-phosphate. Reaction R08575 (SA2016_1969, SA2016_3850), as in step 7 of reaction sequence 1.
10. From the product of step 8: Sedoheptulose 1,7-bisphosphate => Sedoheptulose 7-phosphate. Reaction R01845. No gene is listed for this step.
11. Sedoheptulose 7-phosphate + D-Glyceraldehyde 3-phosphate <=> D-Ribose 5-phosphate + D-Xylulose 5-phosphate. Reaction R01641 (SA2016_1970, SA2016_3480, SA2016_3481, SA2016_3851), as in step 6 of reaction sequence 1.
12. D-Ribose 5-phosphate <=> D-Ribulose 5-phosphate. Reaction R01056 (SA2016_2343, SA2016_3409, SA2016_3486, SA2016_3853), as in step 5 of reaction sequence 1.
13. From the product of step 11: D-Xylulose 5-phosphate <=> D-Ribulose 5-phosphate. Reaction R01529 (SA2016_1909, SA2016_3854), as in step 4 of reaction sequence 1.
14. D-Ribulose 5-phosphate => D-Ribulose 1,5-bisphosphate. Reaction R01523. No gene is listed for this step.

Reaction sequence 12 (genes listed for only part of it)
1. Acetyl-CoA <=> Pyruvate. Reaction R01196 or R10866. No gene is listed for this step.
2. Pyruvate => Phosphoenolpyruvate. ATP + Pyruvate + H2O <=> AMP + Phosphoenolpyruvate + Orthophosphate (R00199, EC 2.7.9.2). Catalysed by pyruvate, water dikinase: SA2016_0591, SA2016_3769, SA2016_3770, SA2016_3859, SA2016_3860.
3. Phosphoenolpyruvate => Oxaloacetate. Orthophosphate + Oxaloacetate <=> H2O + Phosphoenolpyruvate + CO2 (R00345, EC 4.1.1.31). Catalysed by phosphoenolpyruvate carboxylase: SA2016_0589.
* Alternative to steps 2-3: Pyruvate => Oxaloacetate. ATP + Pyruvate + HCO3- <=> ADP + Orthophosphate + Oxaloacetate (R00344, EC 6.4.1.1). Catalysed by pyruvate carboxylase: SA2016_1788.
4. Oxaloacetate <=> (S)-Malate. Reaction R00342 (SA2016_2780), as in step 10 of reaction sequence 3.
5. (S)-Malate <=> Fumarate. Reaction R01082 (SA2016_1432), as in step 9 of reaction sequence 3.
6. Fumarate <=> Succinate. Reaction R02164 (SA2016_1381, SA2016_1380, SA2016_1383, SA2016_1382), as in step 8 of reaction sequence 3.
7. Succinate <=> Succinyl-CoA. Reaction R00405 (SA2016_1112, SA2016_1111), as in step 7 of reaction sequence 3.
8. Succinyl-CoA <=> 2-Oxoglutarate. Reaction R01197. No gene is listed for this step.
9. 2-Oxoglutarate <=> Isocitrate. Reaction R00267 (SA2016_1353), as in step 3 of reaction sequence 3.
10. Isocitrate => cis-Aconitate. Reaction R01900 (SA2016_1878), as in step 2 of reaction sequence 3.
11. cis-Aconitate => Citrate. Reaction R01325 (SA2016_1878), as in step 2 of reaction sequence 3.
12. Citrate => (3S)-Citryl-CoA. Reaction R01322. No gene is listed for this step.
13. (3S)-Citryl-CoA => Oxaloacetate + Acetyl-CoA. Reaction R00354. No gene is listed for this step.

Reaction sequence 13 (genes listed for only part of it)
1. D-Ribulose 1,5-bisphosphate => 2-Phosphoglycolate + 3-Phospho-D-glycerate. Reaction R03140. No gene is listed for this step.
2. 2-Phosphoglycolate => Glycolate. Reaction R01334. No gene is listed for this step.
3. Glycolate + Oxygen => Glyoxylate + Hydrogen peroxide. Reaction R00475. No gene is listed for this step.
4. Hydrogen peroxide => Oxygen. 2 Hydrogen peroxide <=> Oxygen + 2 H2O (R00009, EC 1.11.1.6). Catalysed by catalase: SA2016_3135.
5. From the product of step 3: Glyoxylate + L-Glutamate => 2-Oxoglutarate + Glycine. Glycine + 2-Oxoglutarate <=> Glyoxylate + L-Glutamate (R00372, EC 2.6.1.44). Catalysed by alanine-glyoxylate transaminase / serine-glyoxylate transaminase / serine-pyruvate transaminase: SA2016_3733.
* Alternative to step 5: Glyoxylate => Glycine. L-Alanine + Glyoxylate <=> Pyruvate + Glycine (R00369, EC 2.6.1.44). Catalysed by alanine-glyoxylate transaminase / serine-glyoxylate transaminase / serine-pyruvate transaminase: SA2016_3733.
6. Glycine => L-Serine. 5,10-Methylenetetrahydrofolate + Glycine + H2O <=> Tetrahydrofolate + L-Serine (R00945, EC 2.1.2.1). Catalysed by glycine hydroxymethyltransferase: SA2016_1065, SA2016_1130, SA2016_1366.
7. L-Serine + Glyoxylate <=> Hydroxypyruvate + Glycine (R00588, EC 2.6.1.45). Catalysed by alanine-glyoxylate transaminase / serine-glyoxylate transaminase / serine-pyruvate transaminase: SA2016_3733.
8. Hydroxypyruvate => D-Glycerate. Reaction R01388 or R01392. No gene is listed for this step.
9. D-Glycerate => 3-Phospho-D-glycerate. Reaction R01514. No gene is listed for this step.
10. From the product of step 7: Glycine => Ammonia. Reaction R01221 (SA2016_1062, SA2016_1846, SA2016_1063, SA2016_1064, SA2016_1782), as in step 4 of reaction sequence 7.

Reaction sequence 14 (genes listed for only part of it)
1. D-Gluconic acid => 2-Dehydro-3-deoxy-D-gluconate. Reaction R01538. No gene is listed for this step.
2. 2-Dehydro-3-deoxy-D-gluconate => 2-Dehydro-3-deoxy-6-phospho-D-gluconate. ATP + 2-Dehydro-3-deoxy-D-gluconate <=> ADP + 2-Dehydro-3-deoxy-6-phospho-D-gluconate (R01541, EC 2.7.1.45). Catalysed by 2-dehydro-3-deoxygluconokinase: SA2016_0411, SA2016_1327, SA2016_3591, SA2016_3684, SA2016_3780.
3. 2-Dehydro-3-deoxy-6-phospho-D-gluconate <=> D-Glyceraldehyde 3-phosphate + Pyruvate (R05605, EC 4.1.2.14). Catalysed by 2-dehydro-3-deoxyphosphogluconate aldolase / (4S)-4-hydroxy-2-oxoglutarate aldolase: SA2016_0410, SA2016_2243, SA2016_3590, SA2016_3685, SA2016_3779.
4. D-Glyceraldehyde 3-phosphate <=> 3-Phospho-D-glyceroyl phosphate. Reaction R01061 (SA2016_1961, SA2016_2361, SA2016_3838), as in step 6 of reaction sequence 2.
5. 3-Phospho-D-glyceroyl phosphate <=> 3-Phospho-D-glycerate. Reaction R01512 (SA2016_1962), as in step 7 of reaction sequence 2.

Further reactions
* Acetyl-CoA => Malonyl-CoA. ATP + Acetyl-CoA + HCO3- <=> ADP + Orthophosphate + Malonyl-CoA (R00742, EC 6.4.1.2). Catalysed by acetyl-CoA carboxylase, biotin carboxylase subunit: SA2016_3766, SA2016_3983; acetyl-CoA carboxylase biotin carboxyl carrier protein: SA2016_3765, SA2016_3984; acetyl-CoA/propionyl-CoA/long-chain acyl-CoA carboxylase, biotin carboxylase, biotin carboxyl carrier protein: SA2016_1534, SA2016_3496.
* Propanoyl-CoA => (S)-Methylmalonyl-CoA. ATP + Propanoyl-CoA + HCO3- <=> ADP + Orthophosphate + (S)-Methylmalonyl-CoA (R01859, EC 6.4.1.3). Catalysed by acetyl-CoA/propionyl-CoA/long-chain acyl-CoA carboxylase, biotin carboxylase, biotin carboxyl carrier protein: SA2016_1534, SA2016_3496; propionyl-CoA/long-chain acyl-CoA carboxylase carboxyl transferase subunit: SA2016_1541.
* Crotonoyl-CoA <=> (S)-3-Hydroxybutanoyl-CoA. (S)-3-Hydroxybutanoyl-CoA <=> Crotonoyl-CoA + H2O (R03026, EC 4.2.1.150). Catalysed by short-chain-enoyl-CoA hydratase: SA2016_0961, SA2016_3221, SA2016_3576.
* Acetoacetyl-CoA <=> Acetyl-CoA. 2 Acetyl-CoA <=> CoA + Acetoacetyl-CoA (R00238, EC 2.3.1.9). Catalysed by acetyl-CoA C-acetyltransferase: SA2016_1982, SA2016_2015, SA2016_2252, SA2016_3032, SA2016_3079, SA2016_3267.
* (S)-Malate <=> Pyruvate. (S)-Malate + NAD+ <=> Pyruvate + CO2 + NADH + H+ (R00214, EC 1.1.1.38). Catalysed by malate dehydrogenase (oxaloacetate-decarboxylating): SA2016_3332, SA2016_3622.
* Acetate => Acetyl-CoA. ATP + Acetate + CoA <=> AMP + Diphosphate + Acetyl-CoA (R00235, EC 6.2.1.1). Catalysed by acetyl-CoA synthetase: SA2016_0499, SA2016_0959, SA2016_2185, SA2016_2316, SA2016_3302, SA2016_3388.
* Formate + Tetrahydrofolate => 10-Formyltetrahydrofolate. Tetrahydrofolate + Formate + ATP <=> ADP + Orthophosphate + 10-Formyltetrahydrofolate (R00943, EC 6.3.4.3). Catalysed by formate--tetrahydrofolate ligase: SA2016_2814.
* 10-Formyltetrahydrofolate => 5,10-Methenyltetrahydrofolate. 5,10-Methenyltetrahydrofolate + H2O <=> 10-Formyltetrahydrofolate + H+ (R01655, EC 3.5.4.9). Catalysed by methylenetetrahydrofolate dehydrogenase (NADP+) / methenyltetrahydrofolate cyclohydrolase: SA2016_1367.
* 5,10-Methenyltetrahydrofolate => 5,10-Methylenetetrahydrofolate. 5,10-Methylenetetrahydrofolate + NADP+ <=> 5,10-Methenyltetrahydrofolate + NADPH (R01220, EC 1.5.1.5). Catalysed by methylenetetrahydrofolate dehydrogenase (NADP+) / methenyltetrahydrofolate cyclohydrolase: SA2016_1367.
* 5,10-Methylenetetrahydrofolate => 5-Methyltetrahydrofolate. 5-Methyltetrahydrofolate + NAD+ <=> 5,10-Methylenetetrahydrofolate + NADH + H+ (R07168, EC 1.5.1.54). Catalysed by methylenetetrahydrofolate reductase (NADH): SA2016_1321, SA2016_2298.
* Propanoyl-CoA => Propenoyl-CoA. Propanoyl-CoA + Oxygen <=> Propenoyl-CoA + Hydrogen peroxide (R12356, EC 1.3.3.6). Catalysed by acyl-CoA oxidase: SA2016_2013.
* 3-Oxopropanoate => Acetyl-CoA. 3-Oxopropanoate + CoA + NAD+ <=> Acetyl-CoA + CO2 + NADH + H+ (R00705, EC 1.2.1.18, 1.2.1.27). Catalysed by malonate-semialdehyde dehydrogenase (acetylating) / methylmalonate-semialdehyde dehydrogenase: SA2016_1143, SA2016_3383, SA2016_3998.
* 3-Oxopropanoate => Acetyl-CoA. 3-Oxopropanoate + CoA + NADP+ <=> Acetyl-CoA + CO2 + NADPH + H+ (R00706, EC 1.2.1.18). Catalysed by malonate-semialdehyde dehydrogenase (acetylating) / methylmalonate-semialdehyde dehydrogenase: SA2016_1143, SA2016_3383, SA2016_3998.
* D-Ribose 5-phosphate <=> 5-Phospho-alpha-D-ribose 1-diphosphate. ATP + D-Ribose 5-phosphate <=> AMP + 5-Phospho-alpha-D-ribose 1-diphosphate (R01049, EC 2.7.6.1). Catalysed by ribose-phosphate pyrophosphokinase: SA2016_1468.
* Pyruvate => Acetyl-CoA. Pyruvate + CoA + NAD+ <=> Acetyl-CoA + CO2 + NADH + H+ (R00209, EC 1.2.1.104). Catalysed by pyruvate dehydrogenase E1 component subunit alpha: SA2016_2184; pyruvate dehydrogenase E1 component subunit beta: SA2016_2183; pyruvate dehydrogenase E1 component: SA2016_2372, SA2016_3328; dihydrolipoyl dehydrogenase: SA2016_1846; pyruvate dehydrogenase E2 component (dihydrolipoyllysine-residue acetyltransferase): SA2016_0144, SA2016_1845, SA2016_2182.
* Butanoyl-CoA => Crotonoyl-CoA. Butanoyl-CoA + FAD <=> FADH2 + Crotonoyl-CoA (R01175, EC 1.3.3.6). Catalysed by acyl-CoA oxidase: SA2016_2013.
* (S)-3-Hydroxybutanoyl-CoA <=> Acetoacetyl-CoA. (S)-3-Hydroxybutanoyl-CoA + NADP+ <=> Acetoacetyl-CoA + NADPH + H+ (R01976, EC 1.1.1.157). Catalysed by 3-hydroxybutyryl-CoA dehydrogenase: SA2016_3220, SA2016_3415.
* 2-Oxoglutarate => Succinyl-CoA. 2-Oxoglutarate + CoA + NAD+ <=> Succinyl-CoA + CO2 + NADH + H+ (R08549, EC 1.2.1.105). Catalysed by dihydrolipoyl dehydrogenase: SA2016_1846; multifunctional 2-oxoglutarate metabolism enzyme: SA2016_2567.
* alpha-D-Glucose 6-phosphate <=> beta-D-Fructose 6-phosphate (R02740, EC 5.3.1.9). Catalysed by glucose-6-phosphate isomerase: SA2016_1968.
* L-Serine => Ammonia + Pyruvate. L-Serine <=> Pyruvate + Ammonia (R00220, EC 4.3.1.17, 4.3.1.19). Catalysed by L-serine dehydratase: SA2016_1066; threonine dehydratase: SA2016_1413.
* Formate => CO2. Formate + NAD+ <=> H+ + CO2 + NADH (R00519, EC 1.17.1.9). Catalysed by formate dehydrogenase major subunit: SA2016_1520, SA2016_1521, SA2016_1988; formate dehydrogenase iron-sulfur subunit: SA2016_1522, SA2016_1989.
* D-Gluconic acid => 6-Phospho-D-gluconate. ATP + D-Gluconic acid <=> ADP + 6-Phospho-D-gluconate (R01737, EC 2.7.1.12). Catalysed by gluconokinase: SA2016_0163, SA2016_0423, SA2016_2117.
* Formaldehyde => Formate. Formaldehyde + NAD+ + H2O <=> Formate + NADH + H+ (R00604, EC 1.2.1.46). Catalysed by glutathione-independent formaldehyde dehydrogenase: SA2016_1336, SA2016_2952.
* Formaldehyde => Formate. S-(Hydroxymethyl)glutathione + NAD+ <=> S-Formylglutathione + NADH + H+ (R06983, EC 1.1.1.284). Catalysed by S-(hydroxymethyl)glutathione dehydrogenase / alcohol dehydrogenase: SA2016_2255.
* Links beta-D-Glucose and D-Glucono-1,5-lactone. beta-D-Glucose + NAD+ <=> D-Glucono-1,5-lactone + NADH + H+ (R01520, EC 1.1.1.47). Catalysed by glucose 1-dehydrogenase: SA2016_2233.
* Links beta-D-Glucose and D-Glucono-1,5-lactone. beta-D-Glucose + NADP+ <=> D-Glucono-1,5-lactone + NADPH + H+ (R01521, EC 1.1.1.47). Catalysed by glucose 1-dehydrogenase: SA2016_2233.

Other genes on the map
* SA2016_3952: theronine dehydrogenase [K22969; EC 1.1.1.47]

The pathway described above: Carbon metabolism - Sinomonas atrocyanea
KEGG pathway satk01200
Class: Pathway map

Carbon metabolism is the most basic aspect of life. This map presents an overall view of central carbon metabolism, where the number of carbons is shown for each compound denoted by a circle, excluding a cofactor (CoA, CoM, THF, or THMPT) that is replaced by an asterisk. The map contains carbon utilization pathways of glycolysis (map00010), pentose phosphate pathway (map00030), and citrate cycle (map00020), and six known carbon fixation pathways (map00710 and map00720) as well as some pathways of methane metabolism (map00680). The six carbon fixation pathways are: (1) reductive pentose phosphate cycle (Calvin cycle) in plants and cyanobacteria that perform oxygenic photosynthesis, (2) reductive citrate cycle in photosynthetic green sulfur bacteria and some chemolithoautotrophs, (3) 3-hydroxypropionate bi-cycle in photosynthetic green nonsulfur bacteria, two variants of 4-hydroxybutyrate pathways in Crenarchaeota called (4) hydroxypropionate-hydroxybutyrate cycle and (5) dicarboxylate-hydroxybutyrate cycle, and (6) reductive acetyl-CoA pathway in methanogenic bacteria.

Modules complete in this genome
* Serine biosynthesis, glycerate-3P => serine (M00020)
* Cysteine biosynthesis, serine => cysteine (M00021)
* Formaldehyde assimilation, ribulose monophosphate pathway (M00345)
* Citrate cycle, first carbon oxidation, oxaloacetate => 2-oxoglutarate (M00010)
* Citrate cycle, second carbon oxidation, 2-oxoglutarate => oxaloacetate (M00011)
* Glyoxylate cycle (M00012)
* Glycolysis, core module involving three-carbon compounds (M00002)
* Pentose phosphate pathway (Pentose phosphate cycle) (M00004)
* PRPP biosynthesis, ribose-5P => PRPP (M00005)
* Pentose phosphate pathway, oxidative phase, glucose-6P => ribulose-5P (M00006)
* Glycolysis (Embden-Meyerhof pathway), glucose => pyruvate (M00001)
* Pentose phosphate pathway, non-oxidative phase, fructose-6P => ribose-5P (M00007)
* Citrate cycle (TCA cycle, Krebs cycle) (M00009)
* Glycine cleavage system (M00621)
* Phosphate acetyltransferase-acetate kinase pathway, acetyl-CoA => acetate (M00579)
* CAM (Crassulacean acid metabolism), dark (M00168)
* Pyruvate oxidation, pyruvate => acetyl-CoA (M00307)
* Methylcitrate cycle (M00982)
